Flagellar assembly - Klebsiella pneumoniae Kp52.145
KEGG pathway kpnk02040
Organism: Klebsiella pneumoniae Kp52.145 (Prokaryotes > Bacteria > Enterobacteria > Klebsiella)
Genes are placed on KEGG's reference pathway by orthology. The organism may not use every step.
Class: Cellular Processes > Cell motility

## Genes
* unnamed protein product (BN49_3524): highly similar to putative cystine-binding periplasmic protein from Escherichia coli strain SE11 (tr|B6I0W8) [K02424]
* rpoD (BN49_0632): highly similar to RNA polymerase sigma factor from Escherichia coli O157:H7 (tr|Q8XAN5) [K03086]
* rpoN (BN49_0508): highly similar to RNA polymerase sigma-54 factor from Klebsiella oxytoca (sp|P06223) [K03092]
